Peroxisome - Leptospira borgpetersenii JB197
KEGG pathway lbj04146
Organism: Leptospira borgpetersenii JB197 (Prokaryotes > Bacteria > Spirochaetota > Leptospira)
The steps and any description are KEGG's general ones. This genome's genes are matched to them by orthology.
Class: Cellular Processes > Transport and catabolism

Genes:
  caiB (LBJ_0567): Acyl-CoA transferases/carnitine dehydratase [K01796; EC 5.1.99.4]
  LBJ_0086: Long-chain-fatty-acid--CoA ligase [K01897; EC 6.2.1.3]
  LBJ_1312: Long-chain-fatty-acid--CoA ligase [K01897; EC 6.2.1.3]
  icdA (LBJ_0210): Isocitrate dehydrogenase [K00031; EC 1.1.1.42]
  leuB-2 (LBJ_2800): Isocitrate dehydrogenase (NADP+) [K00031; EC 1.1.1.42]
  katE (LBJ_1598): Catalase [K03781; EC 1.11.1.6]
